One subsystem of KBase model GCF_000828475.1, a genome-scale metabolic model of Methyloceanibacter caenitepidi: 29 reactions and 18 genes.
The model file names no subsystems; reactions are grouped by the subsystem or pathway that their identifiers have in BiGG, VMH, KEGG or MetaCyc, so a group may be only a fragment of its pathway.

reaction | equation | compartment | EC | gene rule | PMID
biotin-carboxyl-carrier-protein:carbon-dioxide ligase (ADP-forming) | ATP + H2CO3 + Holo-[carboxylase] <=> ADP + Phosphate + H+ + Carboxybiotin-carboxyl-carrier protein | cytosol | 6.3.4.14 | GL4_RS08390 and GL4_RS08395 | -
Dodecanoyl-[acyl-carrier protein]:malonyl-CoA C-acyltransferase(decarboxylating, oxoacyl- and enoyl-reducing) | NADH + 2 H+ + (2E)-Dodecenoyl-[acp] => NAD + Dodecanoyl-ACP | cytosol | 1.3.1.9, 2.3.1.86 | GL4_RS05255 and GL4_RS01890 and GL4_RS03390 | -
dodecanoyl-[acyl-carrier-protein]:malonyl-[acyl-carrier-protein] C-acyltransferase (decarboxylating) | Dodecanoyl-ACP + Malonyl-acyl-carrierprotein- => CO2 + 3-oxotetradecanoyl-acp + ACP | cytosol | 2.3.1.179, 2.3.1.180, 2.3.1.41 | (GL4_RS08330 and GL4_RS10490 and GL4_RS09595) or GL4_RS03385 | -
(3R)-3-Hydroxytetradecanoyl-[acyl-carrier-protein]:NADP+ oxidoreductase | NADP + HMA <=> NADPH + 3-oxotetradecanoyl-acp | cytosol | 1.1.1.100, 2.3.1.85, 2.3.1.86 | GL4_RS12015 and GL4_RS10500 and GL4_RS14290 and GL4_RS06360 and GL4_RS15435 and GL4_RS09960 | -
[Acyl-carrier-protein] acetyltransferase | CoA + H+ + hexadecanoyl-acp <=> Palmitoyl-CoA + ACP | cytosol | - | GL4_RS10505 | -
Malonyl-CoA:[acyl-carrier-protein] S-malonyltransferase | H+ + Malonyl-CoA + ACP <=> CoA + Malonyl-acyl-carrierprotein- | cytosol | 2.3.1.39, 2.3.1.85, 2.3.1.86 | GL4_RS10505 | -
butyryl-[acyl-carrier protein]:malonyl-[acyl-carrier-protein] C-acyltransferase (decarboxylating) | Butyryl-ACP + Malonyl-acyl-carrierprotein- => CO2 + 3-Oxohexanoyl-[acp] + ACP | cytosol | 2.3.1.179, 2.3.1.180, 2.3.1.41 | (GL4_RS08330 and GL4_RS10490 and GL4_RS09595) or GL4_RS03385 | -
(3R)-3-Hydroxyhexanoyl-[acyl-carrier-protein]:NADP+ oxidoreductase | NADP + D-3-Hydroxyhexanoyl-[acp] <=> NADPH + 3-Oxohexanoyl-[acp] | cytosol | 1.1.1.100, 2.3.1.85, 2.3.1.86 | GL4_RS12015 and GL4_RS10500 and GL4_RS14290 and GL4_RS06360 and GL4_RS15435 and GL4_RS09960 | -
acetyl-CoA:[acyl-carrier-protein] S-acetyltransferase | Acetyl-CoA + ACP <=> CoA + Acetyl-ACP | cytosol | 2.3.1.179, 2.3.1.180, 2.3.1.38 | GL4_RS08330 and GL4_RS10490 and GL4_RS09595 | -
Acyl-[acyl-carrier-protein]:malonyl-[acyl-carrier-protein] C-acyltransferase (decarboxylating) | Malonyl-acyl-carrierprotein- + Acetyl-ACP => CO2 + Acetoacetyl-ACP + ACP | cytosol | 2.3.1.179, 2.3.1.180, 2.3.1.41 | (GL4_RS08330 and GL4_RS09595 and GL4_RS10490) or GL4_RS03385 | -
(3R)-3-Hydroxybutanoyl-[acyl-carrier protein]:NADP+ oxidoreductase | NADP + (R)-3-Hydroxybutanoyl-[acyl-carrier protein] <=> NADPH + Acetoacetyl-ACP | cytosol | 1.1.1.100, 2.3.1.85, 2.3.1.86 | GL4_RS12015 and GL4_RS10500 and GL4_RS14290 and GL4_RS06360 and GL4_RS15435 and GL4_RS09960 | -
fatty-acyl-ACP synthase (n-C14:0ACP), mitochondrial | H2O + 2 NADP + CO2 + Myristoyl-ACP + ACP => 2 NADPH + 2 H+ + Dodecanoyl-ACP + Malonyl-acyl-carrierprotein- | cytosol | - | - | -
hexanoyl-[acyl-carrier protein]:malonyl-[acyl-carrier-protein] C-acyltransferase (decarboxylating) | H+ + Hexanoyl-ACP + Malonyl-acyl-carrierprotein- => CO2 + 3-oxooctanoyl-acp + ACP | cytosol | 2.3.1.179, 2.3.1.180, 2.3.1.41 | (GL4_RS08330 and GL4_RS10490 and GL4_RS09595) or GL4_RS03385 | -
(3R)-3-Hydroxyoctanoyl-[acyl-carrier-protein]:NADP+ oxidoreductase | NADP + (R)-3-Hydroxyoctanoyl-[acyl-carrier protein] <=> NADPH + H+ + 3-oxooctanoyl-acp | cytosol | 1.1.1.100, 2.3.1.85, 2.3.1.86 | GL4_RS12015 and GL4_RS10500 and GL4_RS14290 and GL4_RS06360 and GL4_RS15435 and GL4_RS09960 | -
Decanoyl-[acyl-carrier protein]:malonyl-[acyl-carrier-protein] C-acyltransferase (decarboxylating) | Decanoyl-ACP + Malonyl-acyl-carrierprotein- => CO2 + 3-oxododecanoyl-acp + ACP | cytosol | 2.3.1.179, 2.3.1.180, 2.3.1.41 | (GL4_RS08330 and GL4_RS10490 and GL4_RS09595) or GL4_RS03385 | -
(3R)-3-Hydroxydodecanoyl-[acyl-carrier-protein]:NADP+ oxidoreductase | NADP + D-3-Hydroxydodecanoyl-[acp] <=> NADPH + 3-oxododecanoyl-acp | cytosol | 1.1.1.100, 2.3.1.85, 2.3.1.86 | GL4_RS12015 and GL4_RS10500 and GL4_RS14290 and GL4_RS06360 and GL4_RS15435 and GL4_RS09960 | -
Tetradecanoyl-[acyl-carrier protein]:malonyl-[acyl-carrier-protein] C-acyltransferase (decarboxylating) | Myristoyl-ACP + Malonyl-acyl-carrierprotein- => CO2 + 3-oxohexadecanoyl-acp + ACP | cytosol | 2.3.1.179, 2.3.1.180, 2.3.1.41 | (GL4_RS08330 and GL4_RS10490 and GL4_RS09595) or GL4_RS03385 | -
(3R)-3-Hydroxypalmitoyl-[acyl-carrier-protein]:NADP+ oxidoreductase | NADP + R-3-hydroxypalmitoyl-acyl-carrierprotein- <=> NADPH + 3-oxohexadecanoyl-acp | cytosol | 1.1.1.100, 2.3.1.85, 2.3.1.86 | GL4_RS12015 and GL4_RS10500 and GL4_RS14290 and GL4_RS06360 and GL4_RS15435 and GL4_RS09960 | -
Octanoyl-[acyl-carrier protein]:malonyl-[acyl-carrier-protein] C-acyltransferase (decarboxylating) | Octanoyl-ACP + Malonyl-acyl-carrierprotein- => CO2 + 3-oxodecanoyl-acp + ACP | cytosol | 2.3.1.179, 2.3.1.180, 2.3.1.41 | (GL4_RS08330 and GL4_RS10490 and GL4_RS09595) or GL4_RS03385 | -
(3R)-3-Hydroxydecanoyl-[acyl-carrier-protein]:NADP+ oxidoreductase | NADP + (R)-3-Hydroxydecanoyl-[acyl-carrier protein] <=> NADPH + H+ + 3-oxodecanoyl-acp | cytosol | 1.1.1.100, 2.3.1.85, 2.3.1.86 | GL4_RS12015 and GL4_RS10500 and GL4_RS14290 and GL4_RS06360 and GL4_RS15435 and GL4_RS09960 | -
Decanoyl-[acyl-carrier protein]:malonyl-CoA C-acyltransferase(decarboxylating, oxoacyl- and enoyl-reducing) | NADH + 2 H+ + (2E)-Decenoyl-[acp] => NAD + Decanoyl-ACP | cytosol | 1.3.1.9, 2.3.1.86 | GL4_RS05255 and GL4_RS01890 and GL4_RS03390 | -
Butyryl-[acyl-carrier protein]:malonyl-CoA C-acyltransferase(decarboxylating, oxoacyl- and enoyl-reducing) | NADH + 2 H+ + But-2-enoyl-[acyl-carrier protein] => NAD + Butyryl-ACP | cytosol | 1.3.1.9, 2.3.1.86 | GL4_RS05255 and GL4_RS01890 and GL4_RS03390 | -
rxn07579 | NADH + H+ + (2E)-Octadecenoyl-[acp] <=> NAD + Stearoyl-[acyl-carrier protein] | cytosol | 1.3.1.-, 1.3.1.9 | GL4_RS05255 and GL4_RS01890 and GL4_RS03390 | -
fatty-acid--CoA ligase (hexadecenoate), peroxisomal | ATP + CoA + hexadecenoate => PPi + AMP + Hexadecenoyl-CoA | cytosol | - | GL4_RS02330 and GL4_RS08320 | -
Octanoyl-[acyl-carrier protein]:malonyl-CoA C-acyltransferase(decarboxylating, oxoacyl- and enoyl-reducing) | NADH + H+ + (2E)-Octenoyl-[acp] => NAD + Octanoyl-ACP | cytosol | 1.3.1.9, 2.3.1.86 | GL4_RS05255 and GL4_RS01890 and GL4_RS03390 | -
Palmitate:CoA ligase (AMP-forming) | ATP + CoA + Palmitate => PPi + AMP + H+ + Palmitoyl-CoA | cytosol | 6.2.1.3 | GL4_RS02330 and GL4_RS08320 | -
Hexadecanoyl-[acyl-carrier protein]:malonyl-CoA C-acyltransferase(decarboxylating, oxoacyl- and enoyl-reducing) | NADH + H+ + (2E)-Hexadecenoyl-[acp] => NAD + hexadecanoyl-acp | cytosol | 1.3.1.9, 2.3.1.86 | GL4_RS05255 and GL4_RS01890 and GL4_RS03390 | -
Tetradecanoyl-[acyl-carrier protein]:malonyl-CoA C-acyltransferase(decarboxylating, oxoacyl- and enoyl-reducing) | NADH + 2 H+ + (2E)-Tetradecenoyl-[acp] => NAD + Myristoyl-ACP | cytosol | 1.3.1.9, 2.3.1.86 | GL4_RS05255 and GL4_RS01890 and GL4_RS03390 | -
Hexanoyl-[acyl-carrier protein]:malonyl-CoA C-acyltransferase(decarboxylating, oxoacyl- and enoyl-reducing) | NADH + H+ + (2E)-Hexenoyl-[acp] => NAD + Hexanoyl-ACP | cytosol | 1.3.1.9, 2.3.1.86 | GL4_RS05255 and GL4_RS01890 and GL4_RS03390 | -

Subsystem: Fatty acid biosynthesis